MEintmetabat2538Balanced (celawson87/reverseEcology): genome-scale metabolic model of an organism or community that the file does not name
File MEintmetabat2538Balanced.xml in the GitHub repository celawson87/reverseEcology.

The model has 541 reactions, 688 metabolites and 249 genes. Metabolites by compartment: cytoplasm 641, extracellular 47.

Subsystems (reactions, genes):
- mycolic acid synthesis|Fatty Acid Biosynthesis FASII: 52, 2
- Triacylglycerol metabolism: 42, 1
- Fatty Acid Biosynthesis FASII: 27, 1
- Glycerolipid and Glycerophospholipid Metabolism in Bacteria: 26, 2
- ABC transporter dipeptide (TC 3.A.1.5.2): 19, 2
- Recycling of Peptidoglycan Amino Acids|Protein degradation: 18, 3
- Phosphate metabolism|Glycerolipid and Glycerophospholipid Metabolism in Bacteria: 16, 1
- Purine conversions|pyrimidine conversions: 12, 1
- Teichoic and lipoteichoic acids biosynthesis|Methicillin resistance in Staphylococci|Teichuronic acid biosynthesis: 10, 1
- Fatty acid degradation regulons|Unsaturated Fatty Acid Metabolism|Carbonate Biomineralization|n-Phenylalkanoic acid degradation|Biotin biosynthesis: 10, 1
- De Novo Purine Biosynthesis: 7, 7
- Reactions with no subsystem: 6, 7
- Coenzyme A Biosynthesis: 6, 4
- Peptidoglycan Biosynthesis|Peptidoglycan Biosynthesis 2: 6, 4
- Coenzyme A Biosynthesis|Branched-Chain Amino Acid Biosynthesis: 6, 1
- pyrimidine conversions: 6, 3
- Arginine Biosynthesis extended|Arginine Biosynthesis: 5, 5
- Histidine Biosynthesis: 5, 5
- Proteorhodopsin|Polyprenyl Diphosphate Biosynthesis: 4, 2
- TCA Cycle: 4, 2
- Succinate dehydrogenase: 4, 6
- Glycerol and Glycerol-3-phosphate Uptake and Utilization: 4, 2
- Auxin biosynthesis|Tryptophan synthesis: 4, 3
- Lysine Biosynthesis DAP Pathway: 4, 4
- Purine conversions: 4, 2
- Menaquinone and Phylloquinone Biosynthesis: 4, 3
- Maltose and Maltodextrin Utilization: 4, 7
- De Novo Pyrimidine Synthesis|YgfZ: 4, 2
- D-ribose utilization: 3, 1
- YgfZ|TCA Cycle|Succinate dehydrogenase|Serine-glyoxylate cycle: 3, 4
- Auxin biosynthesis|Aromatic amino acid degradation: 3, 1
- Threonine and Homoserine Biosynthesis|Methionine Biosynthesis: 3, 2
- riboflavin to FAD|Riboflavin, FMN and FAD metabolism: 3, 2
- Inositol catabolism: 3, 4
- Glycolysis and Gluconeogenesis, including Archaeal enzymes|Formaldehyde assimilation: Ribulose monophosphate pathway|Glycolysis and Gluconeogenesis|Sucrose Metabolism: 3, 1
- NAD and NADP cofactor biosynthesis global: 3, 2
- Pyruvate Alanine Serine Interconversions: 3, 2
- P uptake (cyanobacteria)|Phosphate metabolism: 3, 1
- Peptidoglycan Biosynthesis|Photorespiration (oxidative C2 cycle)|Glutamine synthetases|Peptidoglycan Biosynthesis 2|Glutamine, Glutamate, Aspartate and Asparagine Biosynthesis|Ammonia assimilation: 3, 2
- Riboflavin, FMN and FAD metabolism: 3, 2
- Aminotransferases:Aromatic Pathway and More, A work in progress|Histidine Biosynthesis|Homogentisate pathway of aromatic compound degradation: 3, 1
- Glycine and Serine Utilization|Methionine Biosynthesis|Cysteine Biosynthesis|Methionine Degradation: 3, 2
- Beta-Glucoside Metabolism|Fructooligosaccharides(FOS) and Raffinose Utilization|Sugar utilization in Thermotogales|Sucrose Metabolism: 3, 1
- Beta-Glucoside Metabolism: 3, 2
- Protein Acetylation and Deacetylation in Bacteria|Methylcitrate cycle|Ketoisovalerate oxidoreductase|Pyruvate metabolism II: acetyl-CoA, acetogenesis from pyruvate: 3, 1
- MLST|Purine conversions: 3, 1
- Respiratory Complex I: 3, 1
- Sulfate assimilation|Methionine Biosynthesis: 2, 1
- Phosphate metabolism|NAD and NADP cofactor biosynthesis global: 2, 2
- Proline, 4-hydroxyproline uptake and utilization|Arginine and Ornithine Degradation: 2, 1
- Proline Synthesis|A Hypothetical Protein Related to Proline Metabolism|Proline, 4-hydroxyproline uptake and utilization: 2, 1
- YgfZ|De Novo Purine Biosynthesis: 2, 2
- Alginate metabolism|Mannose Metabolism|Perosamine Synthesis Vibrio: 2, 2
- Glutamine, Glutamate, Aspartate and Asparagine Biosynthesis: 2, 3
- Calvin-Benson cycle|Pentose phosphate pathway: 2, 1
- Fermentations: Lactate|Pentose phosphate pathway|Sugar utilization in Thermotoga|Formaldehyde assimilation: Ribulose monophosphate pathway|Glycolysis and Gluconeogenesis|Entner-Doudoroff Pathway: 2, 1
- Glycine and Serine Utilization|Glycine cleavage system|Photorespiration (oxidative C2 cycle): 2, 2
- De Novo Pyrimidine Synthesis: 2, 2
- YgfZ|Histidine Biosynthesis|Zinc regulated enzymes: 2, 2
- Folate Biosynthesis|Folate Biosynthesis (Phoenix Copy)|pyrimidine conversions: 2, 1
- Chorismate Synthesis|Phenylalanine and Tyrosine Branches from Chorismate: 2, 1
- Threonine and Homoserine Biosynthesis: 2, 1
- Proline, 4-hydroxyproline uptake and utilization|Respiratory dehydrogenases 1: 2, 1
- Trehalose Uptake and Utilization: 2, 1
- polyprenyl synthesis|Nonmevalonate Branch of Isoprenoid Biosynthesis|Isoprenoid Biosynthesis: 2, 2
- Folate Biosynthesis|Folate Biosynthesis (Phoenix Copy)|YgfZ: 2, 1
- Polyamine Metabolism|Arginine and Ornithine Degradation: 2, 2
- Polyprenyl Diphosphate Biosynthesis|Isoprenoid Biosynthesis: 2, 1
- Terminal cytochrome C oxidases|Terminal cytochrome C oxidases copy: 2, 2
- N-linked Glycosylation in Bacteria|Lactose and Galactose Uptake and Utilization|Lacto-N-Biose I and Galacto-N-Biose Metabolic Pathway|Rhamnose containing glycans|linker unit-arabinogalactan synthesis: 2, 1
- Murein hydrolase regulation and cell death|tRNA modification Bacteria|pyrimidine conversions: 2, 1
- De Novo Purine Biosynthesis|Purine conversions: 2, 1
- Pseudomonas quinolone signal PQS|Chorismate: Intermediate for synthesis of PAPA antibiotics, PABA, anthranilate, 3-hydroxyanthranilate and more.|Tryptophan synthesis: 2, 2
- Branched-Chain Amino Acid Biosynthesis|Acetoin, butanediol metabolism: 2, 2
- Riboflavin, FMN and FAD metabolism|YgfZ: 2, 1
- 4-Hydroxyphenylacetic acid catabolic pathway|Aromatic amino acid degradation: 2, 1
- Methionine Biosynthesis: 2, 2
- Lysine Biosynthesis DAP Pathway|Threonine and Homoserine Biosynthesis: 2, 2
- Archaeal lipids: 2, 2
- Peptidoglycan Biosynthesis|UDP-N-acetylmuramate from Fructose-6-phosphate Biosynthesis|Peptidoglycan Biosynthesis 2: 2, 2
- Isoleucine degradation|Valine degradation: 2, 1
- Peptide methionine sulfoxide reductase: 2, 2
- Peptidoglycan Biosynthesis|UDP-N-acetylmuramate from Fructose-6-phosphate Biosynthesis|Sialic Acid Metabolism: 1, 1
- Dehydrogenase complexes|Protein degradation: 1, 3
- Glyoxylate bypass: 1, 1
- Menaquinone and Phylloquinone Biosynthesis|Siderophore enterobactin biosynthesis and ferric enterbactin transport: 1, 1
- Branched-Chain Amino Acid Biosynthesis|Leucine Biosynthesis: 1, 1
- Nonmevalonate Branch of Isoprenoid Biosynthesis|Pyridoxin (Vitamin B6) Biosynthesis|Isoprenoid Biosynthesis: 1, 1
- Glycine and Serine Utilization|Serine Biosynthesis|Pyridoxin (Vitamin B6) Biosynthesis: 1, 1
- High affinity phosphate transporter and control of PHO regulon|P uptake (cyanobacteria)|Phosphate metabolism: 1, 5
- Peptidoglycan Biosynthesis|Type IV pilus|Peptidoglycan Biosynthesis 2: 1, 1
- Inositol catabolism|Isobutyryl-CoA to Propionyl-CoA Module|Branched chain amino acid degradation regulons|Valine degradation: 1, 1
- Peptidoglycan Biosynthesis|Poly-gamma-glutamate biosynthesis|Peptidoglycan Biosynthesis 2|Glutamine, Glutamate, Aspartate and Asparagine Biosynthesis: 1, 1
- Common Pathway For Synthesis of Aromatic Compounds (DAHP synthase to chorismate)|Chorismate Synthesis: 1, 1
- D-Tagatose and Galactitol Utilization: 1, 1
- L-rhamnose utilization: 1, 1
- Alanine biosynthesis|YgfZ|tRNA modification Bacteria|mcm5s2U biosynthesis in tRNA|Flavohaemoglobin|mnm5U34 biosynthesis bacteria|Fe-cluster assembly|tRNA modification yeast cytoplasmic|tRNA modification Archaea: 1, 1
- Histidine Biosynthesis|Tryptophan synthesis: 1, 1
- Hyperosmotic potassium uptake|Potassium homeostasis: 1, 2
- Archaeal lipids|Carotenoids|Polyprenyl Diphosphate Biosynthesis: 1, 2
- Tryptophan synthesis: 1, 1
- Teichoic and lipoteichoic acids biosynthesis: 1, 1
- Protein Acetylation and Deacetylation in Bacteria|Methylcitrate cycle|Propionate-CoA to Succinate Module: 1, 1
- Folate Biosynthesis|Folate Biosynthesis (Phoenix Copy)|Pentose phosphate pathway: 1, 1
- Fructose utilization: 1, 1
- Stringent Response, (p)ppGpp metabolism: 1, 1
- Calvin-Benson cycle|2-phosphoglycolate salvage|Pentose phosphate pathway: 1, 1
- Biogenesis of c-type cytochromes|YgfZ|TCA Cycle|Glyoxylate bypass|Homogentisate pathway of aromatic compound degradation|Glyoxylate Synthesis|Propionate-CoA to Succinate Module|Serine-glyoxylate cycle: 1, 1
- Folate Biosynthesis|Folate Biosynthesis (Phoenix Copy)|Nucleoside triphosphate pyrophosphohydrolase MazG: 1, 1
- Pyruvate metabolism I: anaplerotic reactions, PEP: 1, 1
- Glutamine, Glutamate, Aspartate and Asparagine Biosynthesis|Ammonia assimilation: 1, 2
- Pyridoxin (Vitamin B6) Biosynthesis: 1, 2
- Phenylalanine and Tyrosine Branches from Chorismate: 1, 1
- De Novo Pyrimidine Synthesis|pyrimidine conversions: 1, 1
- Dehydrogenase complexes|Lipoic acid metabolism|Leucine Degradation and HMG-CoA Metabolism|Isoleucine degradation|Branched chain amino acid degradation regulons|Valine degradation: 1, 1
- NAD and NADP cofactor biosynthesis global|NAD regulation: 1, 1
- Leucine Degradation and HMG-CoA Metabolism|Branched chain amino acid degradation regulons|Polyhydroxybutyrate metabolism|Pterin metabolism 3|HMG CoA Synthesis: 1, 1
- Mannitol Utilization: 1, 1
- Siderophore enterobactin biosynthesis and ferric enterbactin transport|NAD and NADP cofactor biosynthesis global|Chorismate: Intermediate for synthesis of PAPA antibiotics, PABA, anthranilate, 3-hydroxyanthranilate and more.: 1, 2
- Folate Biosynthesis|Folate Biosynthesis (Phoenix Copy)|5-FCL-like protein|One-carbon metabolism by tetrahydropterines|Serine-glyoxylate cycle: 1, 1
- Dehydrogenase complexes|TCA Cycle|Pyruvate metabolism II: acetyl-CoA, acetogenesis from pyruvate: 1, 1
- Ribosome biogenesis bacterial|tRNA modification Bacteria|rRNA modification Bacteria: 1, 3
- Glycine reductase, sarcosine reductase and betaine reductase: 1, 1
- D-Sorbitol(D-Glucitol) and L-Sorbose Utilization: 1, 1
- Dehydrogenase complexes|Methionine Degradation|Pyruvate metabolism II: acetyl-CoA, acetogenesis from pyruvate: 1, 4
- Ammonia assimilation: 1, 1
- Dehydrogenase complexes|Pyruvate metabolism II: acetyl-CoA, acetogenesis from pyruvate: 1, 2
- NAD and NADP cofactor biosynthesis global|Nudix proteins (nucleoside triphosphate hydrolases): 1, 1
- Peptidoglycan Biosynthesis|Methicillin resistance in Staphylococci|Peptidoglycan Biosynthesis 2: 1, 1
- F0F1-type ATP synthase: 1, 4
- De Novo Pyrimidine Synthesis|Allantoin degradation|YgfZ|Zinc regulated enzymes: 1, 1
- Deoxyribose and Deoxynucleoside Catabolism|pyrimidine conversions: 1, 1
- ECF class transporters|Biotin biosynthesis: 1, 1
- Glycine and Serine Utilization|Serine Biosynthesis|Glycine cleavage system|Serine-glyoxylate cycle|Glycine Biosynthesis|Folate Biosynthesis|Flavohaemoglobin|Photorespiration (oxidative C2 cycle)|Folate Biosynthesis (Phoenix Copy)|5-FCL-like protein: 1, 1
- One-carbon metabolism by tetrahydropterines|Serine-glyoxylate cycle: 1, 1
- Fatty Acid Biosynthesis FASII|Na+ translocating decarboxylases and related biotin-dependent enzymes: 1, 1
- Nonmevalonate Branch of Isoprenoid Biosynthesis|Isoprenoid Biosynthesis: 1, 1
- Transport of Zinc: 1, 3
- Putrescine utilization pathways: 1, 1
- Glyoxylate bypass|Glyoxylate Synthesis: 1, 1
- Folate Biosynthesis|Folate Biosynthesis (Phoenix Copy)|YgfZ|Methanopterin biosynthesis2|Pterin metabolism 3: 1, 1
- Dehydrogenase complexes|TCA Cycle|Serine-glyoxylate cycle: 1, 2
- Pentose phosphate pathway|YgfZ|De Novo Purine Biosynthesis: 1, 1
- Lipid A-Ara4N pathway ( Polymyxin resistance )|Streptococcal Hyaluronic Acid Capsule|Sucrose Metabolism|Teichuronic acid biosynthesis: 1, 1
- Menaquinone and Phylloquinone Biosynthesis|Muconate lactonizing enzyme family: 1, 1
- Folate Biosynthesis|Folate Biosynthesis (Phoenix Copy): 1, 1
- De Novo Pyrimidine Synthesis|Macromolecular synthesis operon: 1, 2
- Inorganic Sulfur Assimilation|Biogenesis of cytochrome c oxidases: 1, 1
- Chorismate Synthesis|Phenylalanine synthesis: 1, 1
- Dehydrogenase complexes|Lipoic acid metabolism|Acetoin, butanediol metabolism: 1, 1
- Folate Biosynthesis|Folate Biosynthesis (Phoenix Copy)|Chorismate: Intermediate for synthesis of PAPA antibiotics, PABA, anthranilate, 3-hydroxyanthranilate and more.|Tryptophan synthesis: 1, 1
- Glycine and Serine Utilization|Pyruvate Alanine Serine Interconversions: 1, 1
- HMG CoA Synthesis: 1, 1
- Glycine and Serine Utilization|Threonine degradation|Glycine Biosynthesis: 1, 1
- Methionine Biosynthesis|Methionine Degradation: 1, 1
- Calvin-Benson cycle|Pentose phosphate pathway|D-ribose utilization|Dihydroxyacetone kinases: 1, 1
- Glycolysis and Gluconeogenesis, including Archaeal enzymes|Threonine and Homoserine Biosynthesis|Entner-Doudoroff Pathway: 1, 1
- Chitin and N-acetylglucosamine utilization|Sialic Acid Metabolism: 1, 1
- De Novo Purine Biosynthesis|Glutathione-regulated potassium-efflux system and associated functions: 1, 1
- Folate transporters|5-FCL-like protein|One-carbon metabolism by tetrahydropterines: 1, 1
- Glycerate metabolism|Glycolysis and Gluconeogenesis, including Archaeal enzymes|Pyruvate metabolism I: anaplerotic reactions, PEP|Glycolysis and Gluconeogenesis|Fermentations: Mixed acid|Entner-Doudoroff Pathway: 1, 1
- Glycine and Serine Utilization|Glycine cleavage system|Photorespiration (oxidative C2 cycle)|YgfZ: 1, 2
- Thioredoxin-disulfide reductase|Glycine reductase, sarcosine reductase and betaine reductase|pyrimidine conversions|Wyeosine-MimG Biosynthesis: 1, 1
- Polyamine Metabolism|Putrescine utilization pathways: 1, 1
- Streptococcal Hyaluronic Acid Capsule|Sucrose Metabolism: 1, 1
- Pentose phosphate pathway|D-gluconate and ketogluconates metabolism|Sugar utilization in Thermotoga|Formaldehyde assimilation: Ribulose monophosphate pathway|Entner-Doudoroff Pathway: 1, 1
- Mannose Metabolism|Sialic Acid Metabolism: 1, 1
- Arginine Deiminase Pathway|Arginine Biosynthesis extended|Arginine Biosynthesis|Arginine and Ornithine Degradation: 1, 1
- HPr catabolite repression system|Galactose-inducible PTS|Fructose and Mannose Inducible PTS|Sucrose-specific PTS|Mannitol Utilization: 1, 1
- Fructooligosaccharides(FOS) and Raffinose Utilization|Maltose and Maltodextrin Utilization: 1, 3
- Experimental tye|Heme and Siroheme Biosynthesis: 1, 1
- ECF class transporters: 1, 2
- Glycolysis and Gluconeogenesis, including Archaeal enzymes|Calvin-Benson cycle|MLST|Dihydroxyacetone kinases|Glycolysis and Gluconeogenesis: 1, 1
- Threonine degradation|Glycine Biosynthesis: 1, 1
- Glycine and Serine Utilization|Serine Biosynthesis: 1, 2
- HPr catabolite repression system: 1, 1
- Pentose phosphate pathway|Sugar utilization in Thermotoga|Entner-Doudoroff Pathway: 1, 1